# Biosynthesis of amino acids - Campylobacter lari RM16701
KEGG pathway clr01230
Organism: Campylobacter lari RM16701 (Prokaryotes > Bacteria > Campylobacterota > Campylobacter)
Genes are placed on KEGG's reference pathway by orthology. The organism may not use every step.
Class: Pathway map

This map presents a modular architecture of the biosynthesis pathways of twenty amino acids, which may be viewed as consisting of the core part and its extensions. The core part is the KEGG module for conversion of three-carbon compounds from glyceraldehyde-3P to pyruvate, together with the pathways around serine and glycine. This KEGG module is the most conserved one in the KEGG MODULE database and is found in almost all the completely sequenced genomes. The extensions are the pathways containing the reaction modules RM001, RM033, RM032, and RM002 for biosynthesis of branched-chain amino acids (left) and basic amino acids (bottom), and the pathways for biosynthesis of histidine and aromatic amino acids (top right). It is interesting to note that the so-called essential amino acids that cannot be synthesized in human and other organisms generally appear in these extensions. Furthermore, the bottom extension of basic amino acids appears to be most divergent containing multiple pathways for lysine biosynthesis and multiple gene sets for arginine biosynthesis.

## Valine/isoleucine biosynthesis, pyruvate => valine / 2-oxobutanoate => isoleucine (module M00019, complete in this genome)
Step 1: Pyruvate => (S)-2-Acetolactate. (S)-2-Acetolactate + CO2 <=> 2 Pyruvate (R00226, EC 2.2.1.6). Catalysed by acetolactate synthase I/II/III large subunit: ilvI (UPTC16701_0821); acetolactate synthase I/III small subunit: ilvH (UPTC16701_0820).
Step 2: (S)-2-Acetolactate <=> 3-Hydroxy-3-methyl-2-oxobutanoic acid (R05071, EC 1.1.1.86). Catalysed by ketol-acid reductoisomerase: ilvC (UPTC16701_0916).
Step 3: 3-Hydroxy-3-methyl-2-oxobutanoic acid => (R)-2,3-Dihydroxy-3-methylbutanoate. (R)-2,3-Dihydroxy-3-methylbutanoate + NADP+ <=> 3-Hydroxy-3-methyl-2-oxobutanoic acid + NADPH + H+ (R04440, EC 1.1.1.86). Catalysed by ketol-acid reductoisomerase: ilvC.
* Alternative to steps 2-3: (S)-2-Acetolactate => (R)-2,3-Dihydroxy-3-methylbutanoate. (R)-2,3-Dihydroxy-3-methylbutanoate + NADP+ <=> (S)-2-Acetolactate + NADPH + H+ (R04439, EC 1.1.1.86). Catalysed by ketol-acid reductoisomerase: ilvC.
Step 4: (R)-2,3-Dihydroxy-3-methylbutanoate => 3-Methyl-2-oxobutanoic acid. (R)-2,3-Dihydroxy-3-methylbutanoate <=> 3-Methyl-2-oxobutanoic acid + H2O (R04441, EC 4.2.1.9). Catalysed by dihydroxy-acid dehydratase: ilvD (UPTC16701_1509).
Step 5: 3-Methyl-2-oxobutanoic acid <=> L-Valine. L-Valine + 2-Oxoglutarate <=> 3-Methyl-2-oxobutanoic acid + L-Glutamate (R01214, EC 2.6.1.42). Catalysed by branched-chain amino acid aminotransferase: ilvE (UPTC16701_1375).
Step 6: New starting compound: 2-Oxobutanoate => (S)-2-Aceto-2-hydroxybutanoate. Pyruvate + 2-Oxobutanoate <=> (S)-2-Aceto-2-hydroxybutanoate + CO2 (R08648, EC 2.2.1.6). Catalysed by acetolactate synthase I/II/III large subunit: ilvI; acetolactate synthase I/III small subunit: ilvH.
Step 7: (S)-2-Aceto-2-hydroxybutanoate <=> (R)-3-Hydroxy-3-methyl-2-oxopentanoate (R05069, EC 1.1.1.86). Catalysed by ketol-acid reductoisomerase: ilvC.
Step 8: (R)-3-Hydroxy-3-methyl-2-oxopentanoate => (R)-2,3-Dihydroxy-3-methylpentanoate. (R)-2,3-Dihydroxy-3-methylpentanoate + NADP+ <=> (R)-3-Hydroxy-3-methyl-2-oxopentanoate + NADPH + H+ (R05068, EC 1.1.1.86). Catalysed by ketol-acid reductoisomerase: ilvC.
Step 9: (R)-2,3-Dihydroxy-3-methylpentanoate => (S)-3-Methyl-2-oxopentanoic acid. (R)-2,3-Dihydroxy-3-methylpentanoate <=> (S)-3-Methyl-2-oxopentanoic acid + H2O (R05070, EC 4.2.1.9). Catalysed by dihydroxy-acid dehydratase: ilvD.
Step 10: (S)-3-Methyl-2-oxopentanoic acid <=> L-Isoleucine. L-Isoleucine + 2-Oxoglutarate <=> (S)-3-Methyl-2-oxopentanoic acid + L-Glutamate (R02199, EC 2.6.1.42). Catalysed by branched-chain amino acid aminotransferase: ilvE.

## Histidine biosynthesis, PRPP => histidine (module M00026, complete in this genome)
Step 1: 5-Phospho-alpha-D-ribose 1-diphosphate => 1-(5-Phospho-D-ribosyl)-ATP. 1-(5-Phospho-D-ribosyl)-ATP + Diphosphate <=> ATP + 5-Phospho-alpha-D-ribose 1-diphosphate (R01071, EC 2.4.2.17). Catalysed by ATP phosphoribosyltransferase: hisG(L) (UPTC16701_0107).
Step 2: 1-(5-Phospho-D-ribosyl)-ATP => Phosphoribosyl-AMP. 1-(5-Phospho-D-ribosyl)-ATP + H2O <=> Phosphoribosyl-AMP + Diphosphate (R04035, EC 3.6.1.31). Catalysed by phosphoribosyl-AMP cyclohydrolase / phosphoribosyl-ATP pyrophosphohydrolase: hisIE (UPTC16701_0113).
Step 3: Phosphoribosyl-AMP => 5-(5-Phospho-D-ribosylaminoformimino)-1-(5-phosphoribosyl)-imidazole-4-carboxamide. Phosphoribosyl-AMP + H2O <=> 5-(5-Phospho-D-ribosylaminoformimino)-1-(5-phosphoribosyl)-imidazole-4-carboxamide (R04037, EC 3.5.4.19). Catalysed by phosphoribosyl-AMP cyclohydrolase / phosphoribosyl-ATP pyrophosphohydrolase: hisIE.
Step 4: 5-(5-Phospho-D-ribosylaminoformimino)-1-(5-phosphoribosyl)-imidazole-4-carboxamide <=> N-(5'-Phospho-D-1'-ribulosylformimino)-5-amino-1-(5''-phospho-D-ribosyl)-4-imidazolecarboxamide (R04640, EC 5.3.1.16). Catalysed by phosphoribosylformimino-5-aminoimidazole carboxamide ribotide isomerase: hisA (UPTC16701_0111).
Step 5: N-(5'-Phospho-D-1'-ribulosylformimino)-5-amino-1-(5''-phospho-D-ribosyl)-4-imidazolecarboxamide => D-erythro-1-(Imidazol-4-yl)glycerol 3-phosphate. N-(5'-Phospho-D-1'-ribulosylformimino)-5-amino-1-(5''-phospho-D-ribosyl)-4-imidazolecarboxamide + L-Glutamine <=> D-erythro-1-(Imidazol-4-yl)glycerol 3-phosphate + 1-(5'-Phosphoribosyl)-5-amino-4-imidazolecarboxamide + L-Glutamate (R04558, EC 4.3.2.10). Catalysed by imidazole glycerol-phosphate synthase subunit HisF: hisF (UPTC16701_0112), UPTC16701_1296; imidazole glycerol-phosphate synthase subunit HisH: hisH (UPTC16701_0110), UPTC16701_1297.
Step 6: D-erythro-1-(Imidazol-4-yl)glycerol 3-phosphate => 3-(Imidazol-4-yl)-2-oxopropyl phosphate. D-erythro-1-(Imidazol-4-yl)glycerol 3-phosphate <=> 3-(Imidazol-4-yl)-2-oxopropyl phosphate + H2O (R03457, EC 4.2.1.19). Catalysed by imidazoleglycerol-phosphate dehydratase / histidinol-phosphatase: hisBJ (UPTC16701_0109).
Step 7: 3-(Imidazol-4-yl)-2-oxopropyl phosphate => L-Histidinol phosphate. L-Histidinol phosphate + 2-Oxoglutarate <=> 3-(Imidazol-4-yl)-2-oxopropyl phosphate + L-Glutamate (R03243, EC 2.6.1.9). Catalysed by histidinol-phosphate aminotransferase: hisC (UPTC16701_1326).
Step 8: L-Histidinol phosphate => L-Histidinol. L-Histidinol phosphate + H2O <=> L-Histidinol + Orthophosphate (R03013, EC 3.1.3.15). Catalysed by imidazoleglycerol-phosphate dehydratase / histidinol-phosphatase: hisBJ.
Step 9: L-Histidinol => L-Histidinal. L-Histidinol + NAD+ <=> L-Histidinal + NADH + H+ (R03012, EC 1.1.1.23). Catalysed by histidinol dehydrogenase: hisD (UPTC16701_0108).
Step 10: L-Histidinal => L-Histidine. L-Histidinal + H2O + NAD+ <=> L-Histidine + NADH + H+ (R01163, EC 1.1.1.23). Catalysed by histidinol dehydrogenase: hisD.

## Shikimate pathway, phosphoenolpyruvate + erythrose-4P => chorismate (module M00022, complete in this genome)
Step 1: Phosphoenolpyruvate + D-Erythrose 4-phosphate => 2-Dehydro-3-deoxy-D-arabino-heptonate 7-phosphate. Phosphoenolpyruvate + D-Erythrose 4-phosphate + H2O <=> 2-Dehydro-3-deoxy-D-arabino-heptonate 7-phosphate + Orthophosphate (R01826, EC 2.5.1.54). Catalysed by 3-deoxy-7-phosphoheptulonate synthase: aroG (UPTC16701_0958).
Step 2: 2-Dehydro-3-deoxy-D-arabino-heptonate 7-phosphate => 3-Dehydroquinate. 2-Dehydro-3-deoxy-D-arabino-heptonate 7-phosphate <=> 3-Dehydroquinate + Orthophosphate (R03083, EC 4.2.3.4). Catalysed by 3-dehydroquinate synthase: aroB (UPTC16701_0710).
Step 3: 3-Dehydroquinate => 3-Dehydroshikimate. 3-Dehydroquinate <=> 3-Dehydroshikimate + H2O (R03084, EC 4.2.1.10). Catalysed by 3-dehydroquinate dehydratase II: aroD (UPTC16701_0237).
Step 4: 3-Dehydroshikimate => Shikimate. Shikimate + NADP+ <=> 3-Dehydroshikimate + NADPH + H+ (R02413, EC 1.1.1.25). Catalysed by shikimate dehydrogenase: aroE (UPTC16701_0490).
Step 5: Shikimate => Shikimate 3-phosphate. ATP + Shikimate <=> ADP + Shikimate 3-phosphate (R02412, EC 2.7.1.71). Catalysed by shikimate kinase: aroK (UPTC16701_0532).
Step 6: Shikimate 3-phosphate => 5-O-(1-Carboxyvinyl)-3-phosphoshikimate. Phosphoenolpyruvate + Shikimate 3-phosphate <=> Orthophosphate + 5-O-(1-Carboxyvinyl)-3-phosphoshikimate (R03460, EC 2.5.1.19). Catalysed by 3-phosphoshikimate 1-carboxyvinyltransferase: aroA (UPTC16701_1171).
Step 7: 5-O-(1-Carboxyvinyl)-3-phosphoshikimate => Chorismate. 5-O-(1-Carboxyvinyl)-3-phosphoshikimate <=> Chorismate + Orthophosphate (R01714, EC 4.2.3.5). Catalysed by chorismate synthase: aroC (UPTC16701_1460).

## Glycolysis, core module involving three-carbon compounds (module M00002, complete in this genome)
Step 1: Glycerone phosphate <=> D-Glyceraldehyde 3-phosphate. D-Glyceraldehyde 3-phosphate <=> Glycerone phosphate (R01015, EC 5.3.1.1). Catalysed by triosephosphate isomerase (TIM): tpiA (UPTC16701_0411).
Step 2: D-Glyceraldehyde 3-phosphate <=> 3-Phospho-D-glyceroyl phosphate. D-Glyceraldehyde 3-phosphate + Orthophosphate + NAD+ <=> 3-Phospho-D-glyceroyl phosphate + NADH + H+ (R01061, EC 1.2.1.12). Catalysed by glyceraldehyde 3-phosphate dehydrogenase (phosphorylating): gapA (UPTC16701_0413).
Step 3: 3-Phospho-D-glyceroyl phosphate <=> 3-Phospho-D-glycerate. ATP + 3-Phospho-D-glycerate <=> ADP + 3-Phospho-D-glyceroyl phosphate (R01512, EC 2.7.2.3). Catalysed by phosphoglycerate kinase: pgk (UPTC16701_0412).
Step 4: 3-Phospho-D-glycerate <=> 2-Phospho-D-glycerate. 2-Phospho-D-glycerate <=> 3-Phospho-D-glycerate (R01518, EC 5.4.2.12). Catalysed by 2,3-bisphosphoglycerate-independent phosphoglycerate mutase: pgm (UPTC16701_0275).
Step 5: 2-Phospho-D-glycerate <=> Phosphoenolpyruvate. 2-Phospho-D-glycerate <=> Phosphoenolpyruvate + H2O (R00658, EC 4.2.1.11). Catalysed by enolase 1/2/3: eno (UPTC16701_0160).
Step 6: Phosphoenolpyruvate => Pyruvate. ATP + Pyruvate <=> ADP + Phosphoenolpyruvate (R00200, EC 2.7.1.40). Catalysed by pyruvate kinase: pykF (UPTC16701_0477).

## Threonine biosynthesis, aspartate => homoserine => threonine (module M00018, complete in this genome)
Step 1: L-Aspartate => 4-Phospho-L-aspartate. ATP + L-Aspartate <=> ADP + 4-Phospho-L-aspartate (R00480, EC 2.7.2.4). Catalysed by aspartate kinase: lysC (UPTC16701_0675).
Step 2: 4-Phospho-L-aspartate => L-Aspartate 4-semialdehyde. L-Aspartate 4-semialdehyde + Orthophosphate + NADP+ <=> 4-Phospho-L-aspartate + NADPH + H+ (R02291, EC 1.2.1.11). Catalysed by aspartate-semialdehyde dehydrogenase: asd (UPTC16701_0524).
Step 3: L-Aspartate 4-semialdehyde => L-Homoserine. L-Homoserine + NAD+ <=> L-Aspartate 4-semialdehyde + NADH + H+ (R01773, EC 1.1.1.3). Catalysed by homoserine dehydrogenase: hom (UPTC16701_1385). Alternatively: L-Homoserine + NADP+ <=> L-Aspartate 4-semialdehyde + NADPH + H+ (R01775, EC 1.1.1.3). Catalysed by homoserine dehydrogenase: hom.
Step 4: L-Homoserine => O-Phospho-L-homoserine. ATP + L-Homoserine <=> ADP + O-Phospho-L-homoserine (R01771, EC 2.7.1.39). Catalysed by homoserine kinase: thrB (UPTC16701_0226).
Step 5: O-Phospho-L-homoserine => L-Threonine. O-Phospho-L-homoserine + H2O <=> L-Threonine + Orthophosphate (R01466, EC 4.2.3.1). Catalysed by threonine synthase: thrC (UPTC16701_0867).

## Pentose phosphate pathway, non-oxidative phase, fructose-6P => ribose-5P (module M00007, complete in this genome)
Step 1: D-Fructose 6-phosphate + D-Glyceraldehyde 3-phosphate <=> D-Erythrose 4-phosphate + D-Xylulose 5-phosphate (R01067, EC 2.2.1.1). Catalysed by transketolase: tkt (UPTC16701_0123).
Step 2: D-Erythrose 4-phosphate + D-Fructose 6-phosphate <=> Sedoheptulose 7-phosphate + D-Glyceraldehyde 3-phosphate. Sedoheptulose 7-phosphate + D-Glyceraldehyde 3-phosphate <=> D-Erythrose 4-phosphate + D-Fructose 6-phosphate (R08575, EC 2.2.1.2). Catalysed by transaldolase: tal (UPTC16701_1333).
Step 3: Sedoheptulose 7-phosphate + D-Glyceraldehyde 3-phosphate <=> D-Ribose 5-phosphate + D-Xylulose 5-phosphate (R01641, EC 2.2.1.1). Catalysed by transketolase: tkt.
Step 4: D-Xylulose 5-phosphate <=> D-Ribulose 5-phosphate. D-Ribulose 5-phosphate <=> D-Xylulose 5-phosphate (R01529, EC 5.1.3.1). Catalysed by ribulose-phosphate 3-epimerase: rpe (UPTC16701_0997).
Step 5: D-Ribulose 5-phosphate <=> D-Ribose 5-phosphate. D-Ribose 5-phosphate <=> D-Ribulose 5-phosphate (R01056, EC 5.3.1.6). Catalysed by ribose 5-phosphate isomerase B: rpiB (UPTC16701_0693).

## Serine biosynthesis, glycerate-3P => serine (module M00020, complete in this genome)
Step 1: 3-Phospho-D-glycerate <=> 3-Phosphonooxypyruvate. 3-Phospho-D-glycerate + NAD+ <=> 3-Phosphonooxypyruvate + NADH + H+ (R01513, EC 1.1.1.95). Catalysed by D-3-phosphoglycerate dehydrogenase / 2-oxoglutarate reductase: serA (UPTC16701_1167).
Step 2: 3-Phosphonooxypyruvate <=> O-Phospho-L-serine. O-Phospho-L-serine + 2-Oxoglutarate <=> 3-Phosphonooxypyruvate + L-Glutamate (R04173, EC 2.6.1.52). Catalysed by phosphoserine aminotransferase: serC (UPTC16701_1317).
Step 3: O-Phospho-L-serine => L-Serine. O-Phospho-L-serine + H2O <=> L-Serine + Orthophosphate (R00582, EC 3.1.3.3). Catalysed by phosphoserine phosphatase: serB (UPTC16701_1334).

## Cysteine biosynthesis, serine => cysteine (module M00021, complete in this genome)
Step 1: L-Serine => O-Acetyl-L-serine. L-Serine + Acetyl-CoA <=> O-Acetyl-L-serine + CoA (R00586, EC 2.3.1.30). Catalysed by serine O-acetyltransferase: cysE (UPTC16701_0761).
Step 2: O-Acetyl-L-serine + Hydrogen sulfide => L-Cysteine. O-Acetyl-L-serine + Hydrogen sulfide <=> L-Cysteine + Acetate (R00897, EC 2.5.1.47). Catalysed by cysteine synthase: cysK (UPTC16701_1203).

## Lysine biosynthesis, succinyl-DAP pathway, aspartate => lysine (module M00016, partly present)
Step 1: L-Aspartate => 4-Phospho-L-aspartate. Reaction R00480 (lysC), as in step 1 of module M00018.
Step 2: 4-Phospho-L-aspartate => L-Aspartate 4-semialdehyde. Reaction R02291 (asd), as in step 2 of module M00018.
Step 3: L-Aspartate 4-semialdehyde => (2S,4S)-4-Hydroxy-2,3,4,5-tetrahydrodipicolinate. L-Aspartate 4-semialdehyde + Pyruvate <=> (2S,4S)-4-Hydroxy-2,3,4,5-tetrahydrodipicolinate + H2O (R10147, EC 4.3.3.7). Catalysed by 4-hydroxy-tetrahydrodipicolinate synthase: dapA (UPTC16701_0628).
Step 4: (2S,4S)-4-Hydroxy-2,3,4,5-tetrahydrodipicolinate => 2,3,4,5-Tetrahydrodipicolinate. 2,3,4,5-Tetrahydrodipicolinate + NAD+ + H2O <=> (2S,4S)-4-Hydroxy-2,3,4,5-tetrahydrodipicolinate + NADH + H+ (R04198, EC 1.17.1.8). Catalysed by 4-hydroxy-tetrahydrodipicolinate reductase: dapB (UPTC16701_1380). Alternatively: 2,3,4,5-Tetrahydrodipicolinate + NADP+ + H2O <=> (2S,4S)-4-Hydroxy-2,3,4,5-tetrahydrodipicolinate + NADPH + H+ (R04199, EC 1.17.1.8). Catalysed by 4-hydroxy-tetrahydrodipicolinate reductase: dapB.
Step 5: 2,3,4,5-Tetrahydrodipicolinate => N-Succinyl-2-L-amino-6-oxoheptanedioate. Succinyl-CoA + 2,3,4,5-Tetrahydrodipicolinate + H2O <=> CoA + N-Succinyl-2-L-amino-6-oxoheptanedioate (R04365, EC 2.3.1.117). Catalysed by 2,3,4,5-tetrahydropyridine-2,6-dicarboxylate N-succinyltransferase: dapD (UPTC16701_0254).
Step 6: N-Succinyl-2-L-amino-6-oxoheptanedioate => N-Succinyl-LL-2,6-diaminoheptanedioate. Reaction R04475. No gene is listed for this step.
Step 7: N-Succinyl-LL-2,6-diaminoheptanedioate => LL-2,6-Diaminoheptanedioate. N-Succinyl-LL-2,6-diaminoheptanedioate + H2O <=> Succinate + LL-2,6-Diaminoheptanedioate (R02734, EC 3.5.1.18). Catalysed by succinyl-diaminopimelate desuccinylase: dapE (UPTC16701_1125).
Step 8: LL-2,6-Diaminoheptanedioate <=> meso-2,6-Diaminoheptanedioate (R02735, EC 5.1.1.7). Catalysed by diaminopimelate epimerase: dapF (UPTC16701_0063).
Step 9: meso-2,6-Diaminoheptanedioate => L-Lysine. meso-2,6-Diaminoheptanedioate <=> L-Lysine + CO2 (R00451, EC 4.1.1.20). Catalysed by diaminopimelate decarboxylase: lysA (UPTC16701_1329).

## Tyrosine biosynthesis, chorismate => HPP => tyrosine (module M00025, partly present)
Step 1: Chorismate <=> Prephenate (R01715, EC 5.4.99.5). Catalysed by chorismate mutase / prephenate dehydratase: pheA (UPTC16701_1327).
Step 2: Prephenate => 3-(4-Hydroxyphenyl)pyruvate. Prephenate + NAD+ <=> 3-(4-Hydroxyphenyl)pyruvate + CO2 + NADH + H+ (R01728, EC 1.3.1.12). Catalysed by prephenate dehydrogenase: tyrA (UPTC16701_0222).
Step 3: 3-(4-Hydroxyphenyl)pyruvate => L-Tyrosine. L-Tyrosine + 2-Oxoglutarate <=> 3-(4-Hydroxyphenyl)pyruvate + L-Glutamate (R00734, EC 2.6.1.1, 2.6.1.9). Catalysed by aspartate aminotransferase: aspB (UPTC16701_0583); histidinol-phosphate aminotransferase: hisC.

## Arginine biosynthesis, ornithine => arginine (module M00844, partly present)
Step 1: Carbamoyl phosphate + L-Ornithine => L-Citrulline. Reaction R01398. No gene is listed for this step.
Step 2: L-Citrulline + L-Aspartate => N-(L-Arginino)succinate. ATP + L-Citrulline + L-Aspartate <=> AMP + Diphosphate + N-(L-Arginino)succinate (R01954, EC 6.3.4.5). Catalysed by argininosuccinate synthase: argG (UPTC16701_0768).
Step 3: N-(L-Arginino)succinate => L-Arginine + Fumarate. N-(L-Arginino)succinate <=> Fumarate + L-Arginine (R01086, EC 4.3.2.1). Catalysed by argininosuccinate lyase: argH (UPTC16701_0282).

## Further reactions
* L-Cystathionine => L-Homocysteine. L-Cystathionine + H2O <=> L-Homocysteine + Ammonia + Pyruvate (R01286, EC 4.4.1.13). Catalysed by cysteine-S-conjugate beta-lyase: metC (UPTC16701_0287).
* L-Threonine => 2-Oxobutanoate. L-Threonine <=> 2-Oxobutanoate + Ammonia (R00996, EC 4.3.1.19). Catalysed by threonine dehydratase: ilvA (UPTC16701_0933).
* L-Methionine => S-Adenosyl-L-methionine. Orthophosphate + Diphosphate + S-Adenosyl-L-methionine <=> ATP + L-Methionine + H2O (R00177, EC 2.5.1.6). Catalysed by S-adenosylmethionine synthetase: metK (UPTC16701_1020).
* 1-(2-Carboxyphenylamino)-1-deoxy-D-ribulose 5-phosphate => Indoleglycerol phosphate. 1-(2-Carboxyphenylamino)-1-deoxy-D-ribulose 5-phosphate <=> Indoleglycerol phosphate + CO2 + H2O (R03508, EC 4.1.1.48). Catalysed by indole-3-glycerol phosphate synthase: UPTC16701_0894.
* Indoleglycerol phosphate => L-Tryptophan. L-Serine + Indoleglycerol phosphate <=> L-Tryptophan + D-Glyceraldehyde 3-phosphate + H2O (R02722, EC 4.2.1.20). Catalysed by tryptophan synthase beta chain: trpB (UPTC16701_1315).
* D-Fructose 1,6-bisphosphate <=> D-Glyceraldehyde 3-phosphate. D-Fructose 1,6-bisphosphate <=> Glycerone phosphate + D-Glyceraldehyde 3-phosphate (R01068, EC 4.1.2.13). Catalysed by fructose-bisphosphate aldolase, class II: fbaA (UPTC16701_0879).
* (S)-1-Pyrroline-5-carboxylate => L-Proline. L-Proline + NADP+ <=> (S)-1-Pyrroline-5-carboxylate + NADPH + H+ (R01251, EC 1.5.1.2). Catalysed by pyrroline-5-carboxylate reductase: proC (UPTC16701_0926).
* Prephenate => Phenylpyruvate. Prephenate <=> Phenylpyruvate + H2O + CO2 (R01373, EC 4.2.1.51). Catalysed by chorismate mutase / prephenate dehydratase: pheA.
* Phenylpyruvate => L-Phenylalanine. L-Phenylalanine + 2-Oxoglutarate <=> Phenylpyruvate + L-Glutamate (R00694, EC 2.6.1.1, 2.6.1.9). Catalysed by aspartate aminotransferase: aspB; histidinol-phosphate aminotransferase: hisC.
* L-Arogenate => L-Phenylalanine. L-Arogenate <=> L-Phenylalanine + H2O + CO2 (R00691, EC 4.2.1.51). Catalysed by chorismate mutase / prephenate dehydratase: pheA.
* D-Ribose 5-phosphate => 5-Phospho-alpha-D-ribose 1-diphosphate. ATP + D-Ribose 5-phosphate <=> AMP + 5-Phospho-alpha-D-ribose 1-diphosphate (R01049, EC 2.7.6.1). Catalysed by ribose-phosphate pyrophosphokinase: prs (UPTC16701_1253).
* Pyruvate => Oxaloacetate. ATP + Pyruvate + HCO3- <=> ADP + Orthophosphate + Oxaloacetate (R00344, EC 6.4.1.1). Catalysed by pyruvate carboxylase subunit A: pycA (UPTC16701_0587); pyruvate carboxylase subunit B: pycB (UPTC16701_1176).
* 3-Methyl-2-oxobutanoic acid => alpha-Isopropylmalate. alpha-Isopropylmalate + CoA <=> Acetyl-CoA + 3-Methyl-2-oxobutanoic acid + H2O (R01213, EC 2.3.3.13). Catalysed by 2-isopropylmalate synthase: UPTC16701_0782.
* L-Aspartate <=> Oxaloacetate. L-Aspartate + 2-Oxoglutarate <=> Oxaloacetate + L-Glutamate (R00355, EC 2.6.1.1). Catalysed by aspartate aminotransferase: aspB.
* L-Glutamate => L-Glutamine. ATP + L-Glutamate + Ammonia <=> ADP + Orthophosphate + L-Glutamine (R00253, EC 6.3.1.2). Catalysed by glutamine synthetase: glnA (UPTC16701_0975).
* Glycine <=> L-Serine. 5,10-Methylenetetrahydrofolate + Glycine + H2O <=> Tetrahydrofolate + L-Serine (R00945, EC 2.1.2.1). Catalysed by glycine hydroxymethyltransferase: glyA (UPTC16701_0487).
* L-Serine => Pyruvate. L-Serine <=> Pyruvate + Ammonia (R00220, EC 4.3.1.17, 4.3.1.19). Catalysed by L-serine dehydratase: sdaA (UPTC16701_0095); threonine dehydratase: ilvA.
* (S)-1-Pyrroline-5-carboxylate => L-Proline. L-Proline + NAD+ <=> (S)-1-Pyrroline-5-carboxylate + NADH + H+ (R01248, EC 1.5.1.2). Catalysed by pyrroline-5-carboxylate reductase: proC.
* O-Phospho-L-serine => L-Cysteine. O-Phospho-L-serine + Hydrogen sulfide <=> L-Cysteine + Orthophosphate (R07274, EC 2.5.1.47). Catalysed by cysteine synthase: cysK.
* L-Histidinol => L-Histidine. L-Histidinol + 2 NAD+ + H2O <=> L-Histidine + 2 NADH + 2 H+ (R01158, EC 1.1.1.23). Catalysed by histidinol dehydrogenase: hisD.
* L-Leucine <=> 4-Methyl-2-oxopentanoate. L-Leucine + 2-Oxoglutarate <=> 4-Methyl-2-oxopentanoate + L-Glutamate (R01090, EC 2.6.1.42). Catalysed by branched-chain amino acid aminotransferase: ilvE.

## Modules complete in this genome
* Valine/isoleucine biosynthesis, pyruvate => valine / 2-oxobutanoate => isoleucine (M00019)
* Serine biosynthesis, glycerate-3P => serine (M00020)
* Cysteine biosynthesis, serine => cysteine (M00021)
* Shikimate pathway, phosphoenolpyruvate + erythrose-4P => chorismate (M00022)
* Histidine biosynthesis, PRPP => histidine (M00026)
* Glycolysis, core module involving three-carbon compounds (M00002)
* PRPP biosynthesis, ribose-5P => PRPP (M00005)
* Pentose phosphate pathway, non-oxidative phase, fructose-6P => ribose-5P (M00007)
* Threonine biosynthesis, aspartate => homoserine => threonine (M00018)
* Isoleucine biosynthesis, threonine => 2-oxobutanoate => isoleucine (M00570)
